One subsystem of metaCycRxns (SysBioChalmers/RAVEN), a genome-scale metabolic model of an organism or community that the file does not name: 4 reactions.

1. dimethylallyl-diphosphate:dimethylallyl-diphosphatedimethylallyltransferase (chrysanthemyl-diphosphate-forming), EC 2.5.1.67
   2 DMAPP → Chrysanthemyl diphosphate + PPi

2. RXN-12676
   CoA + Chrysanthemyl diphosphate + H2O → (1R,3R)-chrysanthemoyl CoA + PPi

3. RXN-12678
   (4S)-4-hydroxy-3-methyl-2-[(2Z)-penta-2,4-dien-1-yl]cyclopent-2-en-1-one + (1R,3R)-chrysanthemoyl CoA → CoA + Pyrethrin I
   Evidence: PMID 22385412

4. RXN-12677
   12-OPDA → (4S)-4-hydroxy-3-methyl-2-[(2Z)-penta-2,4-dien-1-yl]cyclopent-2-en-1-one

Subsystem: pyrethrin I biosynthesis